Pyrimidine synthesis in Mycobacterium abscessus 5S 0421
Subsystem of AGORA2 Mycobacterium abscessus 5S 0421, a genome-scale metabolic model of Mycobacterium abscessus 5S 0421, version 2.01. It holds 9 reactions and 13 genes.
Reactions are grouped by the subsystem they have in other AGORA2 strains.

- 2 ATP + L-glutamine + H2O + Bicarbonate => 2 ADP + Carbamoyl phosphate + L-glutamate + 2 H+ + phosphate in the cytoplasm. Carbamoyl-Phosphate Synthase (Glutamine-Hydrolysing) (EC 6.3.5.5), encoded by 1001729.3.1955_1.peg or 1001729.3.1956_4.peg.
- L-aspartate + Carbamoyl phosphate => N-Carbamoyl-L-aspartate + H+ + phosphate in the cytoplasm. aspartate carbamoyltransferase (EC 2.1.3.2), encoded by 1001729.3.1959_5.peg.
- (S)-dihydroorotate + H2O <=> N-Carbamoyl-L-aspartate + H+ in the cytoplasm. Dihydroorotase (EC 3.5.2.3), encoded by 1001729.3.1958_6.peg.
- ATP + L-glutamine + H2O + UTP => ADP + CTP + L-glutamate + 2 H+ + phosphate in the cytoplasm. CTP Synthase (Glutamine) (EC 6.3.4.2), encoded by 1001729.3.1455_19.peg.
- (S)-dihydroorotate + Ubiquinone-8 => Orotate + Ubiquinol-8 in the cytoplasm. dihydoorotic acid dehydrogenase (quinone8) (EC 1.3.5.2), encoded by 1001729.3.1200_7.peg.
- Orotate + 5-Phospho-alpha-D-ribose 1-diphosphate => Orotidine 5-phosphate + Diphosphate in the cytoplasm. Orotidine-5-phosphate pyrophosphate phosphoribosyltransferase (EC 2.4.2.10), encoded by 1001729.3.3868_13.peg.
- H+ + Orotidine 5-phosphate => CO2 + UMP in the cytoplasm. Orotidine-5-Phosphate Decarboxylase (EC 4.1.1.23), encoded by 1001729.3.1954_14.peg.
- (S)-dihydroorotate + Menaquinone 8 => Menaquinol 8 + Orotate in the cytoplasm. dihydroorotic acid (menaquinone-8) (EC 1.3.5.2), encoded by 1001729.3.1200_7.peg.
- alpha-D-Ribose 5-phosphate + uracil <=> H2O + Pseudouridine 5-phosphate in the cytoplasm. yUMP synthetase (EC 4.2.1.70), encoded by (HK04_RS09435 and HK04_RS13030) or (HK04_RS18275 and HK04_RS16515 and HK04_RS09975 and unknown genes.

Genes: 1001729.3.1959_5.peg, 1001729.3.1955_1.peg, 1001729.3.1956_4.peg, 1001729.3.1455_19.peg, 1001729.3.1200_7.peg, 1001729.3.1958_6.peg, 1001729.3.1954_14.peg, 1001729.3.3868_13.peg, HK04_RS09435, HK04_RS13030, HK04_RS18275, HK04_RS16515, HK04_RS09975